# Homologous recombination - Cupriavidus sp. EM10
KEGG pathway cupe03440
Organism: Cupriavidus sp. EM10 (Prokaryotes > Bacteria > Betaproteobacteria > Cupriavidus)
The steps and any description are KEGG's general ones. This genome's genes are matched to them by orthology.
Only part of this genome's gene assignments is listed here.
Class: Genetic Information Processing > Replication and repair

Genes
* pnp (KLP38_04390): polyribonucleotide nucleotidyltransferase [K00962; EC 2.7.7.8]
* ruvC (KLP38_02195): crossover junction endodeoxyribonuclease RuvC [K01159; EC 3.1.21.10]
* polA (KLP38_12100): DNA polymerase I [K02335; EC 2.7.7.7]
* dnaE (KLP38_03690): DNA polymerase III subunit alpha [K02337; EC 2.7.7.7]
* dnaN (KLP38_00010): DNA polymerase III subunit beta [K02338; EC 2.7.7.7]
* KLP38_14255: DNA polymerase III subunit delta [K02340; EC 2.7.7.7]
* dnaQ (KLP38_10710): DNA polymerase III subunit epsilon [K02342; EC 2.7.7.7]
* priB (KLP38_09490): primosomal replication protein N [K02686]
* KLP38_12875: DNA topoisomerase III [K03169; EC 5.6.2.1]
* ruvB (KLP38_02180): holliday junction DNA helicase RuvB [K03551; EC 5.6.2.4]
* recA (KLP38_02405): recombination protein RecA [K03553]
* recX (KLP38_02410): regulatory protein [K03565]
* recO (KLP38_11225): DNA repair protein RecO (recombination protein O) [K03584]
* recQ (KLP38_15745): ATP-dependent DNA helicase RecQ [K03654; EC 5.6.2.4]
* recG (KLP38_14075): ATP-dependent DNA helicase RecG [K03655; EC 5.6.2.4]
* KLP38_10375: UvrD-helicase domain-containing protein [K16898; EC 5.6.2.4, 3.1.-.-]
